One subsystem of Path2Models BMID000000140669, a genome-scale metabolic model of Acaryochloris marina (strain MBIC 11017): 11 reactions and 14 genes.
The model assigns no subsystems; reactions are grouped by the KEGG pathway of their KEGG reaction, so a group may be only a fragment of its pathway. Arrows are two-way because the pipeline did not curate directions.

reaction | equation | compartment | EC | gene rule | PMID
glycine oxidase | 2-iminoacetate <-> glycine | intracellular | 1.4.3.19 | AM1_4291 | -
L-cysteine:[ThiI] sulfurtransferase | L-cysteine zwitterion + [Enzyme]-cysteine <-> L-alanine zwitterion + [Enzyme]-S-sulfanylcysteine | intracellular | 2.8.1.7 | AM1_1221 or AM1_2660 or AM1_4769 | -
ATP:4-amino-2-methyl-5-phosphomethylpyrimidine phosphotransferase | 2-Methyl-4-amino-5-hydroxymethylpyrimidine diphosphate + ADP <-> ATP + 4-amino-2-methyl-5-phosphonatomethylpyrimidine(2-) | intracellular | 2.7.4.7 | AM1_2444 or MetaCyc_GCZJ_2433_MONOMER | -
ATP:4-amino-5-hydroxymethyl-2-methylpyrimidine 5-phosphotransferase | H(+) + ADP + 4-amino-2-methyl-5-phosphonatomethylpyrimidine(2-) <-> ATP + 4-amino-5-hydroxymethyl-2-methylpyrimidine | intracellular | 2.7.1.49 | AM1_2444 or MetaCyc_GCZJ_2433_MONOMER | -
R03472 | 4-amino-5-hydroxymethyl-2-methylpyrimidine <-> 5-amino-1-(5-phosphonato-D-ribosyl)imidazol-3-ium | intracellular | - | AM1_3002 | -
2-methyl-4-amino-5-hydroxymethylpyrimidine-diphosphate:4-methyl-5-(2-phosphoethyl)-thiazole 2-methyl-4-aminopyridine-5-methenyltransferase | H(+) + 2-Methyl-4-amino-5-hydroxymethylpyrimidine diphosphate + 4-methyl-5-(2-phosphonatooxyethyl)thiazole(2-) <-> diphosphate(3-) + thiamine(1+) monophosphate(2-) | intracellular | 2.5.1.3 | AM1_1957 or MetaCyc_GCZJ_1948_MONOMER | -
ATP:thiamin-phosphate phosphotransferase | ATP + thiamine(1+) monophosphate(2-) <-> ADP + Thiamine diphosphate | intracellular | 2.7.4.16 | AM1_0604 or MetaCyc_GCZJ_597_MONOMER or MetaCyc_GCZJ_2221_MONOMER | -
Thiamin diphosphate phosphohydrolase | H2O + Thiamine diphosphate <-> H(+) + thiamine(1+) monophosphate(2-) + phosphate | intracellular | 3.6.1.15 | AM1_0604 | -
1-Deoxy-D-xylulose-5-phosphate pyruvate-lyase (carboxylating) | H(+) + pyruvate + D-glyceraldehyde 3-phosphate <-> CO(2) + 1-deoxy-D-xylulose 5-phosphate(2-) | intracellular | 2.2.1.7 | AM1_5186 or MetaCyc_GCZJ_5173_MONOMER | -
2-(2-carboxy-4-methylthiazol-5-yl)ethyl phosphate isomerase | 2-(2-carboxy-4-methylthiazol-5-yl)ethyl phosphate <-> (R,Z)- 2-(2-carboxy-4-methylthiazol-5(2H)-ylidene)ethyl phosphate | intracellular | 5.3.99.10 | - | -
ATP:4-methyl-5-(2-hydroxyethyl)-thiazole 2-phosphotransferase | H(+) + ADP + 4-methyl-5-(2-phosphonatooxyethyl)thiazole(2-) <-> ATP + 5-(2-hydroxyethyl)-4-methylthiazole | intracellular | 2.7.1.50 | MetaCyc_GCZJ_1948_MONOMER | -

Subsystem: Thiamine metabolism